# Cardiolipin Biosynthesis CL(a-13:0/18:0/24:0/24:0) (SMP0320008)

Organism: Mus musculus
Category: Metabolite Pathway / Metabolic

## Summary
Cardiolipin (CL) is an important component of the inner mitochondrial membrane where it constitutes about 20% of the total lipid composition. It is essential for the optimal function of numerous enzymes that are involved in mitochondrial energy metabolism (Wikipedia). Cardiolipin biosynthesis occurs mainly in the mitochondria, but there also exists an alternative synthesis route for CDP-diacylglycerol that takes place in the endoplasmic reticulum. This second route may supplement this pathway. All membrane-localized enzymes are coloured dark green in the image. First, dihydroxyacetone phosphate (or glycerone phosphate) from glycolysis is used by the cytosolic enzyme glycerol-3-phosphate dehydrogenase [NAD(+)] to synthesize sn-glycerol 3-phosphate. Second, the mitochondrial outer membrane enzyme glycerol-3-phosphate acyltransferase esterifies an acyl-group to the sn-1 position of sn-glycerol 3-phosphate to form 1-acyl-sn-glycerol 3-phosphate (lysophosphatidic acid or LPA). Third, the enzyme 1-acyl-sn-glycerol-3-phosphate acyltransferase converts LPA into phosphatidic acid (PA or 1,2-diacyl-sn-glycerol 3-phosphate) by esterifying an acyl-group to the sn-2 position of the glycerol backbone. PA is then transferred to the inner mitochondrial membrane to continue cardiolipin synthesis. Fourth, magnesium-dependent phosphatidate cytidylyltransferase catalyzes the conversion of PA into CDP-diacylglycerol. Fifth, CDP-diacylglycerol--glycerol-3-phosphate 3-phosphatidyltransferase synthesizes phosphatidylglycerophosphate (PGP). Sixth, phosphatidylglycerophosphatase and protein-tyrosine phosphatase dephosphorylates PGP to form phosphatidylglycerol (PG). Last, cardiolipin synthase catalyzes the synthesis of cardiolipin by transferring a phosphatidyl group from a second CDP-diacylglycerol to PG. It requires a divalent metal cation cofactor.

## Reactions among these elements
1. Dihydroxyacetone phosphate + NADH => Glycerol 3-phosphate + NAD; catalysed by Glycerol-3-phosphate dehydrogenase [NAD(+)], cytoplasmic (Gpd1)
2. Anteisotridecanoyl-CoA + Glycerol 3-phosphate => Coenzyme A + LysoPA(a-13:0/0:0); catalysed by Glycerol-3-phosphate acyltransferase

## Proteins
Glycerol-3-phosphate dehydrogenase [NAD(+)], cytoplasmic (Gpd1, P13707); Glycerol-3-phosphate dehydrogenase [NAD(+)], cytoplasmic (Gpd1, Q5DTS5); 1-Acyl-sn-glycerol-3-phosphate acyltransferase epsilon (Agpat5, Q9D1E8); 1-acyl-sn-glycerol-3-phosphate acyltransferase epsilon (Agpat5, Q8CGN6); Phosphatidate cytidylyltransferase 2 (Cds2, Q99L43); Phosphatidate cytidylyltransferase 2 (Cds2, Q6NSU1); CDP-diacylglycerol--glycerol-3-phosphate 3-phosphatidyltransferase, mitochondrial (Pgs1, Q8BHF7); CDP-diacylglycerol--glycerol-3-phosphate 3-phosphatidyltransferase, mitochondrial (Pgs1, Q8R4R7); Phosphatidylglycerophosphatase and protein-tyrosine phosphatase 1 (Ptpmt1, Q66GT5); Phosphatidylglycerophosphatase and protein-tyrosine phosphatase 1 (Ptpmt1, Q9D622); Glycerol-3-phosphate acyltransferase; Cardiolipin synthase

## Genes in the diagram
Gpam, Crls1

## Metabolites
Anteisotridecanoyl-CoA; CDP-DG(24:0/24:0); Coenzyme A; Cytidine monophosphate; Cytidine triphosphate; Dihydroxyacetone phosphate; Glycerol 3-phosphate; Hydrogen Ion; LysoPA(a-13:0/0:0); NAD; NADH; PG(16:0/16:0); Phosphate; Pyrophosphate; Stearoyl-CoA; Water

## References
PMID 3027100, PMID 3755721, PMID 3015943, PMID 1721057, PMID 16682971, PMID 16141072